Valine, leucine and isoleucine biosynthesis in an organism or community that the file does not name
Subsystem of M_xanthus_model_V5_5 (BondonMickael/M_xanthus-E_coli-Predation), a genome-scale metabolic model of an organism or community that the file does not name. It holds 6 reactions and 3 genes.
The model file names no subsystems; reactions are grouped by the subsystem or pathway that their identifiers have in BiGG, VMH, KEGG or MetaCyc, so a group may be only a fragment of its pathway.

reaction | equation | compartment | EC | gene rule | PMID
rxn02811_c: 3-Isopropylmalate hydro-lyase | 3-Isopropylmalate ⇌ 2-Isopropylmaleate + H2O | cytosol | 4.2.1.33 | MXAN_1282 | -
rxn02789_c: 2-Isopropylmalate hydro-lyase | 2-Isopropylmalate ⇌ 2-Isopropylmaleate + H2O | cytosol | 4.2.1.33 | MXAN_1282 | -
rxn03062_c: 3-Isopropylmalate:NAD+ oxidoreductase | 3-Isopropylmalate + NAD → 2-isopropyl-3-oxosuccinate + H+ + NADH | cytosol | 1.1.1.85 | MXAN_1283 | -
rxn01208_c: 2-Oxo-4-methyl-3-carboxypentanoate decarboxylation | 2-isopropyl-3-oxosuccinate + H+ → 4MOP + CO2 | cytosol | - | - | -
rxn01573_c: L-Isoleucine:NAD+ oxidoreductase(deaminating) | H2O + L-Isoleucine + NAD ⇌ 3MOP + H+ + NADH + NH3 | cytosol | 1.4.1.9 | MXAN_1074 | -
rxn00735_c: (2R,3S)-3-methylmalate:NAD+ oxidoreductase [c] | 2-Oxobutyrate + CO2 + NADH ⇌ D-erythro-3-Methylmalate + NAD | cytosol | 1.1.1.85 | MXAN_1283 | -